Pathway: Biosynthesis of unsaturated fatty acids - Paenarthrobacter sp. YJN-5
KEGG pathway payj01040
Organism: Paenarthrobacter sp. YJN-5 (Prokaryotes > Bacteria > Actinomycetota > Paenarthrobacter)
The steps and any description are KEGG's general ones. This genome's genes are matched to them by orthology.
Only part of this genome's gene assignments is listed here.
Class: Metabolism > Lipid metabolism

[Reactions]
- Palmitoyl-CoA => Hexadecanoic acid. Palmitoyl-CoA + H2O <=> CoA + Hexadecanoic acid (R01274, EC 3.1.2.20). Catalysed by acyl-CoA thioesterase II: HMI59_11790.
